Unknown_SEED_model (felipeg210303/B.-subtilis-FBA): Folate biosynthesis
Organism: an organism or community that the file does not name
10 reactions and 12 genes.
The model file names no subsystems; reactions are grouped by the subsystem or pathway that their identifiers have in BiGG, VMH, KEGG or MetaCyc, so a group may be only a fragment of its pathway.

1. 2-Amino-4-hydroxy-6-(erythro-1,2,3-trihydroxypropyl), EC 3.1.3.1
   3 H2O + 7,8-Dihydroneopterin 3'-triphosphate => 3 Phosphate + 3 H+ + Dihydroneopterin  (cytosol)
   Genes: peg.941

2. 2-Amino-4-hydroxy-6-(D-erythro-1,2,3-trihydroxypropyl)-7,8-, EC 4.1.2.25
   Dihydroneopterin <=> Glycolaldehyde + 6-hydroxymethyl dihydropterin  (cytosol)
   Genes: peg.78

3. ATP:2-amino-4-hydroxy-6-hydroxymethyl-7,8-dihydropteridine, EC 2.7.6.3
   ATP + 6-hydroxymethyl dihydropterin <=> AMP + 2-Amino-4-hydroxy-6-hydroxymethyl-7-8-dihydropteridinediphosphate  (cytosol)
   Genes: peg.79

4. 2-Amino-4-hydroxy-6-hydroxymethyl-7,8-dihydropteridine-, EC 2.5.1.15
   ABEE + 2-Amino-4-hydroxy-6-hydroxymethyl-7-8-dihydropteridinediphosphate => PPi + Dihydropteroate  (cytosol)
   Genes: peg.77

5. 2-Amino-4-hydroxy-6-hydroxymethyl-7,8-dihydropteridine:4-, EC 2.5.1.15
   ABEE + 6-hydroxymethyl dihydropterin <=> H2O + Dihydropteroate  (cytosol)
   Genes: peg.77

6. 7,8-dihydropteroate:L-glutamate ligase (ADP-forming), EC 6.3.2.17
   ATP + L-Glutamate + Dihydropteroate => ADP + Phosphate + H+ + Dihydrofolate  (cytosol)
   Genes: peg.2811

7. NADPH:6,7-dihydropteridine oxidoreductase, EC 1.5.1.34
   NADPH + H+ + Dihydrobiopterin <=> NADP + Tetrahydrobiopterin  (cytosol)
   Genes: (peg.566) or (peg.783) or (peg.548) or (peg.1959)

8. chorismate:L-glutamine aminotransferase, EC 2.6.1.85
   L-Glutamine + Chorismate <=> L-Glutamate + ADC  (cytosol)
   Genes: peg.74 and peg.75

9. Tetrahydrofolate:L-glutamate gamma-ligase (ADP-forming), EC 6.3.2.17
   ATP + L-Glutamate + Tetrahydrofolate => ADP + Phosphate + H+ + THF-L-glutamate  (cytosol)
   Genes: peg.2811

10. 4-amino-4-deoxychorismate pyruvate-lyase, EC 4.1.3.38
   ADC => Pyruvate + H+ + ABEE  (cytosol)
   Genes: peg.76